Mada85 (Talon-Jost/SynCom): pyruvate fermentation to propanoate I
Organism: an organism or community that the file does not name
12 reactions and 12 genes.

1. (S)-malate:NAD+ oxidoreductase (rxn00248_c0), EC 1.1.1.37
   NAD + L-Malate ⇌ H+ + NADH + Oxaloacetate  (cytosol)
   Genes: gnl_DSMZ_unitig_0_quiver_consensus_2477618_2478604

2. (S)-2-Methyl-3-oxopropanoyl-CoA:pyruvate carboxyltransferase (rxn00678_c0), EC 2.1.3.1
   Pyruvate + D-methylmalonyl-CoA ⇌ Oxaloacetate + Propionyl-CoA  (cytosol)
   Genes: gnl_DSMZ_unitig_0_quiver_consensus_1953370_1954752 or gnl_DSMZ_unitig_0_quiver_consensus_2374985_2376556 or gnl_DSMZ_unitig_0_quiver_consensus_2390701_2389217 or gnl_DSMZ_unitig_0_quiver_consensus_522999_526190

3. Propanoyl-CoA: succinate CoA-transferase (rxn09174_c0), EC 2.8.3.27
   Succinate + Propionyl-CoA ⇌ Succinyl-CoA + Propionate  (cytosol)
   Genes: gnl_DSMZ_unitig_0_quiver_consensus_1325691_1324186

4. (R)-Methylmalonyl-CoA CoA-carbonylmutase (rxn00602_c0), EC 5.4.99.2
   L-methylmalonyl-CoA ⇌ Succinyl-CoA  (cytosol)
   Genes: gnl_DSMZ_unitig_0_quiver_consensus_576181_577962 and (gnl_DSMZ_unitig_0_quiver_consensus_578007_580178 or gnl_DSMZ_unitig_0_quiver_consensus_859133_861067)

5. (S)-malate hydro-lyase (fumarate-forming) (rxn00799_c0), EC 4.2.1.2
   L-Malate ⇌ H2O + Fumarate  (cytosol)
   Genes: gnl_DSMZ_unitig_0_quiver_consensus_3124654_3123254

6. fumarate reductase (rxn08527_c0), EC 1.3.5.1
   Fumarate + Menaquinol 8 → Succinate + Menaquinone 8  (cytosol)
   Genes: gnl_DSMZ_unitig_0_quiver_consensus_2627050_2626478 and gnl_DSMZ_unitig_0_quiver_consensus_2628999_2627053

7. fumarate reductase complex (i.e. FRD, involved in anaerobic respiration, repressed in aerobic respiration) (rxn09272_c0), EC 1.3.5.1
   Succinate + Ubiquinone-8 → Fumarate + Ubiquinol-8  (cytosol)
   Genes: gnl_DSMZ_unitig_0_quiver_consensus_2628999_2627053

8. fumarate reductase (rxn08528_c0), EC 1.3.5.1
   Fumarate + 2-Demethylmenaquinol 8 → Succinate + 2-Demethylmenaquinone 8  (cytosol)
   Genes: gnl_DSMZ_unitig_0_quiver_consensus_2627050_2626478 and gnl_DSMZ_unitig_0_quiver_consensus_2628999_2627053

9. Succinic dehydrogenase (rxn09417_c0), EC 1.3.5.1
   Succinate + Ubiquinone-6 → Fumarate + Ubiquinol-6  (cytosol)
   Genes: gnl_DSMZ_unitig_0_quiver_consensus_2628999_2627053

10. succinate dehydrogenase (menaquinol 7:0 proton) (rxn13706_c0), EC 1.3.5.1
   Fumarate [cytosol] + mql7 [extracellular space] ⇌ Succinate [cytosol] + Menaquinone 7 [extracellular space]
   Genes: gnl_DSMZ_unitig_0_quiver_consensus_2627050_2626478 and gnl_DSMZ_unitig_0_quiver_consensus_2628999_2627053

11. succinate dehydrogenase (methylmenaquinol 7: 0proton) (rxn13707_c0), EC 1.3.5.1
   Fumarate [cytosol] + methymenaquinol 7 [extracellular space] → Succinate [cytosol] + methylmenaquinone 7 [extracellular space]
   Genes: gnl_DSMZ_unitig_0_quiver_consensus_2627050_2626478 and gnl_DSMZ_unitig_0_quiver_consensus_2628999_2627053

12. Methylmalonyl-CoA epimerase (rxn01996_c0), EC 5.1.99.1
   L-methylmalonyl-CoA ⇌ D-methylmalonyl-CoA  (cytosol)